Fatty acid metabolism - Buchnera aphidicola BCc
KEGG pathway bcc01212
Organism: Buchnera aphidicola BCc (Prokaryotes > Bacteria > Enterobacteria > Buchnera)
Derived from the reference map by orthology, which does not show that the pathway is active here.
Class: Pathway map

Fatty acid biosynthesis, elongation (module M00083, complete in this genome):
1) Acetyl-[acyl-carrier protein] + Malonyl-[acyl-carrier protein] => Acetoacetyl-[acp]. Acetyl-[acyl-carrier protein] + Malonyl-[acyl-carrier protein] <=> Acetoacetyl-[acp] + CO2 + Acyl-carrier protein (R04355, EC 2.3.1.41). Catalysed by 3-oxoacyl-[acyl-carrier-protein] synthase I: fabB (BCc_056).
2) Acetoacetyl-[acp] => (3R)-3-Hydroxybutanoyl-[acyl-carrier protein]. (3R)-3-Hydroxybutanoyl-[acyl-carrier protein] + NADP+ <=> Acetoacetyl-[acp] + NADPH + H+ (R04533, EC 1.1.1.100). Catalysed by 3-oxoacyl-[acyl-carrier protein] reductase: fabG (BCc_217).
3) (3R)-3-Hydroxybutanoyl-[acyl-carrier protein] => But-2-enoyl-[acyl-carrier protein]. (3R)-3-Hydroxybutanoyl-[acyl-carrier protein] <=> But-2-enoyl-[acyl-carrier protein] + H2O (R04428, EC 4.2.1.59). Catalysed by 3-hydroxyacyl-[acyl-carrier-protein] dehydratase: fabZ (BCc_147).
4) But-2-enoyl-[acyl-carrier protein] => Butyryl-[acp]. Butyryl-[acp] + NAD+ <=> But-2-enoyl-[acyl-carrier protein] + NADH + H+ (R04429, EC 1.3.1.9). Catalysed by enoyl-[acyl-carrier protein] reductase I: fabI (BCc_167). Alternatively: Butyryl-[acp] + NADP+ <=> But-2-enoyl-[acyl-carrier protein] + NADPH + H+ (R04430, EC 1.3.1.10). Catalysed by enoyl-[acyl-carrier protein] reductase I: fabI.
5) Butyryl-[acp] + Malonyl-[acyl-carrier protein] => 3-Oxohexanoyl-[acp]. Butyryl-[acp] + Malonyl-[acyl-carrier protein] <=> 3-Oxohexanoyl-[acp] + CO2 + Acyl-carrier protein (R04952, EC 2.3.1.41). Catalysed by 3-oxoacyl-[acyl-carrier-protein] synthase I: fabB.
6) 3-Oxohexanoyl-[acp] => (3R)-3-Hydroxyhexanoyl-[acyl-carrier protein]. (3R)-3-Hydroxyhexanoyl-[acyl-carrier protein] + NADP+ <=> 3-Oxohexanoyl-[acp] + NADPH + H+ (R04953, EC 1.1.1.100). Catalysed by 3-oxoacyl-[acyl-carrier protein] reductase: fabG.
7) (3R)-3-Hydroxyhexanoyl-[acyl-carrier protein] => trans-Hex-2-enoyl-[acp]. (3R)-3-Hydroxyhexanoyl-[acyl-carrier protein] <=> trans-Hex-2-enoyl-[acp] + H2O (R04954, EC 4.2.1.59). Catalysed by 3-hydroxyacyl-[acyl-carrier-protein] dehydratase: fabZ.
8) trans-Hex-2-enoyl-[acp] => Hexanoyl-[acp]. Hexanoyl-[acp] + NAD+ <=> trans-Hex-2-enoyl-[acp] + NADH + H+ (R04955, EC 1.3.1.9). Catalysed by enoyl-[acyl-carrier protein] reductase I: fabI. Alternatively: Hexanoyl-[acp] + NADP+ <=> trans-Hex-2-enoyl-[acp] + NADPH + H+ (R04956, EC 1.3.1.10). Catalysed by enoyl-[acyl-carrier protein] reductase I: fabI.
9) Hexanoyl-[acp] + Malonyl-[acyl-carrier protein] => 3-Oxooctanoyl-[acp]. Hexanoyl-[acp] + Malonyl-[acyl-carrier protein] <=> 3-Oxooctanoyl-[acp] + CO2 + Acyl-carrier protein (R04957, EC 2.3.1.41). Catalysed by 3-oxoacyl-[acyl-carrier-protein] synthase I: fabB.
10) 3-Oxooctanoyl-[acp] => (3R)-3-Hydroxyoctanoyl-[acyl-carrier protein]. (3R)-3-Hydroxyoctanoyl-[acyl-carrier protein] + NADP+ <=> 3-Oxooctanoyl-[acp] + NADPH + H+ (R04536, EC 1.1.1.100). Catalysed by 3-oxoacyl-[acyl-carrier protein] reductase: fabG.
11) (3R)-3-Hydroxyoctanoyl-[acyl-carrier protein] => trans-Oct-2-enoyl-[acp]. (3R)-3-Hydroxyoctanoyl-[acyl-carrier protein] <=> trans-Oct-2-enoyl-[acp] + H2O (R04537, EC 4.2.1.59). Catalysed by 3-hydroxyacyl-[acyl-carrier-protein] dehydratase: fabZ.
12) trans-Oct-2-enoyl-[acp] => Octanoyl-[acp]. Octanoyl-[acp] + NAD+ <=> trans-Oct-2-enoyl-[acp] + NADH + H+ (R04958, EC 1.3.1.9). Catalysed by enoyl-[acyl-carrier protein] reductase I: fabI. Alternatively: Octanoyl-[acp] + NADP+ <=> trans-Oct-2-enoyl-[acp] + NADPH + H+ (R04959, EC 1.3.1.10). Catalysed by enoyl-[acyl-carrier protein] reductase I: fabI.
13) Octanoyl-[acp] + Malonyl-[acyl-carrier protein] => 3-Oxodecanoyl-[acp]. Octanoyl-[acp] + Malonyl-[acyl-carrier protein] <=> 3-Oxodecanoyl-[acp] + CO2 + Acyl-carrier protein (R04960, EC 2.3.1.41). Catalysed by 3-oxoacyl-[acyl-carrier-protein] synthase I: fabB.
14) 3-Oxodecanoyl-[acp] => (3R)-3-Hydroxydecanoyl-[acyl-carrier protein]. (3R)-3-Hydroxydecanoyl-[acyl-carrier protein] + NADP+ <=> 3-Oxodecanoyl-[acp] + NADPH (R04534, EC 1.1.1.100). Catalysed by 3-oxoacyl-[acyl-carrier protein] reductase: fabG.
15) (3R)-3-Hydroxydecanoyl-[acyl-carrier protein] => trans-Dec-2-enoyl-[acp]. (3R)-3-Hydroxydecanoyl-[acyl-carrier protein] <=> trans-Dec-2-enoyl-[acp] + H2O (R04535, EC 4.2.1.59). Catalysed by 3-hydroxyacyl-[acyl-carrier-protein] dehydratase: fabZ.
16) trans-Dec-2-enoyl-[acp] => Decanoyl-[acp]. Decanoyl-[acp] + NAD+ <=> trans-Dec-2-enoyl-[acp] + NADH + H+ (R04961, EC 1.3.1.9). Catalysed by enoyl-[acyl-carrier protein] reductase I: fabI. Alternatively: Decanoyl-[acp] + NADP+ <=> trans-Dec-2-enoyl-[acp] + NADPH + H+ (R04962, EC 1.3.1.10). Catalysed by enoyl-[acyl-carrier protein] reductase I: fabI.
17) Decanoyl-[acp] + Malonyl-[acyl-carrier protein] => 3-Oxododecanoyl-[acp]. Decanoyl-[acp] + Malonyl-[acyl-carrier protein] <=> 3-Oxododecanoyl-[acp] + CO2 + Acyl-carrier protein (R04963, EC 2.3.1.41). Catalysed by 3-oxoacyl-[acyl-carrier-protein] synthase I: fabB.
18) 3-Oxododecanoyl-[acp] => (3R)-3-Hydroxydodecanoyl-[acyl-carrier protein]. (3R)-3-Hydroxydodecanoyl-[acyl-carrier protein] + NADP+ <=> 3-Oxododecanoyl-[acp] + NADPH + H+ (R04964, EC 1.1.1.100). Catalysed by 3-oxoacyl-[acyl-carrier protein] reductase: fabG.
19) (3R)-3-Hydroxydodecanoyl-[acyl-carrier protein] => trans-Dodec-2-enoyl-[acp]. (3R)-3-Hydroxydodecanoyl-[acyl-carrier protein] <=> trans-Dodec-2-enoyl-[acp] + H2O (R04965, EC 4.2.1.59). Catalysed by 3-hydroxyacyl-[acyl-carrier-protein] dehydratase: fabZ.
20) trans-Dodec-2-enoyl-[acp] => Dodecanoyl-[acyl-carrier protein]. Dodecanoyl-[acyl-carrier protein] + NAD+ <=> trans-Dodec-2-enoyl-[acp] + NADH + H+ (R04724, EC 1.3.1.9). Catalysed by enoyl-[acyl-carrier protein] reductase I: fabI. Alternatively: Dodecanoyl-[acyl-carrier protein] + NADP+ <=> trans-Dodec-2-enoyl-[acp] + NADPH + H+ (R04725, EC 1.3.1.10). Catalysed by enoyl-[acyl-carrier protein] reductase I: fabI.
21) Dodecanoyl-[acyl-carrier protein] + Malonyl-[acyl-carrier protein] => 3-Oxotetradecanoyl-[acp]. Dodecanoyl-[acyl-carrier protein] + Malonyl-[acyl-carrier protein] <=> 3-Oxotetradecanoyl-[acp] + CO2 + Acyl-carrier protein (R04726, EC 2.3.1.41). Catalysed by 3-oxoacyl-[acyl-carrier-protein] synthase I: fabB.
22) 3-Oxotetradecanoyl-[acp] => (3R)-3-Hydroxytetradecanoyl-[acyl-carrier protein]. (3R)-3-Hydroxytetradecanoyl-[acyl-carrier protein] + NADP+ <=> 3-Oxotetradecanoyl-[acp] + NADPH + H+ (R04566, EC 1.1.1.100). Catalysed by 3-oxoacyl-[acyl-carrier protein] reductase: fabG.
23) (3R)-3-Hydroxytetradecanoyl-[acyl-carrier protein] => trans-Tetradec-2-enoyl-[acp]. (3R)-3-Hydroxytetradecanoyl-[acyl-carrier protein] <=> trans-Tetradec-2-enoyl-[acp] + H2O (R04568, EC 4.2.1.59). Catalysed by 3-hydroxyacyl-[acyl-carrier-protein] dehydratase: fabZ.
24) trans-Tetradec-2-enoyl-[acp] => Tetradecanoyl-[acp]. Tetradecanoyl-[acp] + NAD+ <=> trans-Tetradec-2-enoyl-[acp] + NADH + H+ (R04966, EC 1.3.1.9). Catalysed by enoyl-[acyl-carrier protein] reductase I: fabI. Alternatively: Tetradecanoyl-[acp] + NADP+ <=> trans-Tetradec-2-enoyl-[acp] + NADPH + H+ (R04967, EC 1.3.1.10). Catalysed by enoyl-[acyl-carrier protein] reductase I: fabI.
25) Tetradecanoyl-[acp] + Malonyl-[acyl-carrier protein] => 3-Oxohexadecanoyl-[acp]. Tetradecanoyl-[acp] + Malonyl-[acyl-carrier protein] <=> 3-Oxohexadecanoyl-[acp] + CO2 + Acyl-carrier protein (R04968, EC 2.3.1.41). Catalysed by 3-oxoacyl-[acyl-carrier-protein] synthase I: fabB.
26) 3-Oxohexadecanoyl-[acp] => (3R)-3-Hydroxypalmitoyl-[acyl-carrier protein]. (3R)-3-Hydroxypalmitoyl-[acyl-carrier protein] + NADP+ <=> 3-Oxohexadecanoyl-[acp] + NADPH + H+ (R04543, EC 1.1.1.100). Catalysed by 3-oxoacyl-[acyl-carrier protein] reductase: fabG.
27) (3R)-3-Hydroxypalmitoyl-[acyl-carrier protein] => trans-Hexadec-2-enoyl-[acp]. (3R)-3-Hydroxypalmitoyl-[acyl-carrier protein] <=> trans-Hexadec-2-enoyl-[acp] + H2O (R04544, EC 4.2.1.59). Catalysed by 3-hydroxyacyl-[acyl-carrier-protein] dehydratase: fabZ.
28) trans-Hexadec-2-enoyl-[acp] => Hexadecanoyl-[acp]. Hexadecanoyl-[acp] + NAD+ <=> trans-Hexadec-2-enoyl-[acp] + NADH + H+ (R04969, EC 1.3.1.9). Catalysed by enoyl-[acyl-carrier protein] reductase I: fabI. Alternatively: Hexadecanoyl-[acp] + NADP+ <=> trans-Hexadec-2-enoyl-[acp] + NADPH + H+ (R04970, EC 1.3.1.10). Catalysed by enoyl-[acyl-carrier protein] reductase I: fabI.

Further reactions:
  Malonyl-CoA => Malonyl-[acyl-carrier protein]. Malonyl-CoA + Acyl-carrier protein <=> CoA + Malonyl-[acyl-carrier protein] (R01626, EC 2.3.1.39). Catalysed by [acyl-carrier-protein] S-malonyltransferase: fabD (BCc_216).
  Hexadecanoyl-[acp] => 3-Oxostearoyl-[acp]. Hexadecanoyl-[acp] + Malonyl-[acyl-carrier protein] <=> 3-Oxostearoyl-[acp] + Acyl-carrier protein + CO2 (R07762, EC 2.3.1.41). Catalysed by 3-oxoacyl-[acyl-carrier-protein] synthase I: fabB.
  3-Oxostearoyl-[acp] => (3R)-3-Hydroxyoctadecanoyl-[acyl-carrier protein]. 3-Oxostearoyl-[acp] + NADPH + H+ <=> (3R)-3-Hydroxyoctadecanoyl-[acyl-carrier protein] + NADP+ (R07763, EC 1.1.1.100). Catalysed by 3-oxoacyl-[acyl-carrier protein] reductase: fabG.
  (3R)-3-Hydroxyoctadecanoyl-[acyl-carrier protein] => (2E)-Octadecenoyl-[acp]. (3R)-3-Hydroxyoctadecanoyl-[acyl-carrier protein] <=> (2E)-Octadecenoyl-[acp] + H2O (R07764, EC 2.3.1.-, 4.2.1.-). Catalysed by 3-hydroxyacyl-[acyl-carrier-protein] dehydratase: fabZ.
  (2E)-Octadecenoyl-[acp] => Octadecanoyl-[acyl-carrier protein]. (2E)-Octadecenoyl-[acp] + NADH + H+ <=> Octadecanoyl-[acyl-carrier protein] + NAD+ (R07765, EC 1.3.1.9). Catalysed by enoyl-[acyl-carrier protein] reductase I: fabI.

Modules complete in this genome:
  Fatty acid biosynthesis, elongation (M00083)
